Terpenoid backbone biosynthesis in Calditerrivibrio nitroreducens (strain DSM 19672 / NBRC 101217 / Yu37-1)
Subsystem of Path2Models BMID000000140866, a genome-scale metabolic model of Calditerrivibrio nitroreducens (strain DSM 19672 / NBRC 101217 / Yu37-1). It holds 18 reactions and 22 genes.
The model assigns no subsystems; reactions are grouped by the KEGG pathway of their KEGG reaction, so a group may be only a fragment of its pathway. Arrows are two-way because the pipeline did not curate directions.

1. Acetyl-CoA:acetyl-CoA C-acetyltransferase (MNXR341_i), EC 2.3.1.16, 2.3.1.9
   CoA + acetoacetyl-CoA(4-) ⇌ 2 acetyl-CoA(4-)  (intracellular)
   Genes: Calni_1354

2. 1-Deoxy-D-xylulose-5-phosphate pyruvate-lyase (carboxylating) (MNXR1819_i), EC 2.2.1.7
   H(+) + pyruvate + D-glyceraldehyde 3-phosphate ⇌ CO(2) + 1-deoxy-D-xylulose 5-phosphate(2-)  (intracellular)
   Genes: Calni_0275 or MetaCyc_GHD1_278_MONOMER

3. 1-Deoxy-D-xylulose-5-phosphate isomeroreductase (MNXR1818_i), EC 1.1.1.267
   H(+) + NADPH + 1-deoxy-D-xylulose 5-phosphate(2-) ⇌ 2-C-methyl-D-erythritol 4-phosphate(2-) + NADP(+)  (intracellular)
   Genes: Calni_1999 or MetaCyc_GHD1_2047_MONOMER

4. CTP: 2-C-Methyl-D-erythritol 4-phosphate cytidylyltransferase (MNXR3483_i), EC 2.7.7.60
   H(+) + diphosphate(3-) + 4-CDP-2-C-methyl-D-erythritol(2-) ⇌ H(+) + 2-C-methyl-D-erythritol 4-phosphate(2-) + CTP(3-)  (intracellular)
   Genes: Calni_1095 or MetaCyc_GHD1_1116_MONOMER

5. dimethyallyl diphosphate:NADP+ oxidoreductase (MNXR57608_i), EC 1.17.1.2
   Dimethylallyl diphosphate + H2O + NADP(+) ⇌ H(+) + NADPH + 1-hydroxy-2-methyl-2-(E)-butenyl 4-diphosphate  (intracellular)
   Genes: Calni_0094 or MetaCyc_GHD1_94_MONOMER

6. (E)-4-hydroxy-3-methylbut-2-en-1-yl-diphosphate:oxidized ferredoxin oxidoreductase (hydrating) (MNXR57061_i), EC 1.17.7.1
   H(+) + 2-C-methyl-D-erythritol 2,4-cyclic diphosphate(2-) + 2 reduced ferredoxin ⇌ 2 oxidized ferredoxin + H2O + 1-hydroxy-2-methyl-2-(E)-butenyl 4-diphosphate  (intracellular)
   Genes: Calni_1131 or MetaCyc_GHD1_1153_MONOMER

7. R08210 (MNXR55241_i), EC 1.17.1.2
   Dimethylallyl diphosphate + H2O + NAD(+) ⇌ H(+) + NADH(2-) + 1-hydroxy-2-methyl-2-(E)-butenyl 4-diphosphate  (intracellular)
   Genes: Calni_0094

8. isopentenyl-diphosphate:NAD(P)+ oxidoreductase (MNXR57060_i), EC 1.17.1.2
   H2O + NADP(+) + Isopentenyl diphosphate ⇌ H(+) + NADPH + 1-hydroxy-2-methyl-2-(E)-butenyl 4-diphosphate  (intracellular)
   Genes: Calni_0094 or MetaCyc_GHD1_94_MONOMER

9. isopentenyl-diphosphate:NAD+ oxidoreductase (MNXR55660_i), EC 1.17.1.2
   H2O + NAD(+) + Isopentenyl diphosphate ⇌ H(+) + NADH(2-) + 1-hydroxy-2-methyl-2-(E)-butenyl 4-diphosphate  (intracellular)
   Genes: Calni_0094

10. ATP:4-(Cytidine 5'-diphospho)-2-C-methyl-D-erythritol 2-phosphotransferase (MNXR1102_i), EC 2.7.1.148
   H(+) + 4-CDP-2-C-methyl-D-erythritol 2-phosphate + ADP ⇌ 4-CDP-2-C-methyl-D-erythritol(2-) + ATP  (intracellular)
   Genes: Calni_0238 or MetaCyc_GHD1_241_MONOMER

11. 2-Phospho-4-(cytidine 5'-diphospho)-2-C-methyl-D-erythritol CMP-lyase (cyclizing) (MNXR3474_i), EC 4.6.1.12
   4-CDP-2-C-methyl-D-erythritol 2-phosphate ⇌ 2-C-methyl-D-erythritol 2,4-cyclic diphosphate(2-) + CMP  (intracellular)
   Genes: Calni_0748 or MetaCyc_GHD1_761_MONOMER

12. Isopentenyl-diphosphate delta3-delta2-isomerase (MNXR55657_i), EC 5.3.3.2
   Dimethylallyl diphosphate ⇌ Isopentenyl diphosphate  (intracellular)

13. GPPSYN-RXN (MNXR55238_i), EC 2.5.1.1, 2.5.1.10, 2.5.1.29
   Dimethylallyl diphosphate + Isopentenyl diphosphate ⇌ Geranyl diphosphate + diphosphate(3-)  (intracellular)
   Genes: Calni_0274

14. Geranyl-diphosphate:isopentenyl-diphosphate geranyltrans-transferase (MNXR55607_i), EC 2.5.1.1, 2.5.1.10, 2.5.1.29
   Geranyl diphosphate + Isopentenyl diphosphate ⇌ diphosphate(3-) + Farnesyl diphosphate  (intracellular)
   Genes: Calni_0274 or MetaCyc_GHD1_277_MONOMER

15. (2E,6E)-farnesyl-diphosphate:isopentenyl-diphosphate cistransferase (adding 8 isopentenyl units) (MNXR55990_i), EC 2.5.1.31
   Farnesyl diphosphate + 8 Isopentenyl diphosphate ⇌ 8 diphosphate(3-) + Undecaprenyl diphosphate  (intracellular)
   Genes: Calni_2001 or MetaCyc_GHD1_2049_MONOMER

16. trans,trans-Farnesyl-diphosphate:isopentenyl-diphosphate farnesyltranstransferase (MNXR55435_i), EC 2.5.1.29
   Farnesyl diphosphate + Isopentenyl diphosphate ⇌ diphosphate(3-) + Geranylgeranyl diphosphate  (intracellular)
   Genes: Calni_0274

17. (2E,6E)-farnesyl-diphosphate:isopentenyl-diphosphate farnesyltranstransferase (adding 4 isopentenyl units) (MNXR57009_i), EC 2.5.1.30
   Farnesyl diphosphate + 4 Isopentenyl diphosphate ⇌ 4 diphosphate(3-) + all-trans-Heptaprenyl diphosphate  (intracellular)
   Genes: Calni_0557 or MetaCyc_GHD1_567_MONOMER

18. (2E,6E)-farnesyl-diphosphate:isopentenyl-diphosphate farnesyltranstransferase (adding 5 isopentenyl units) (MNXR55805_i), EC 2.5.1.90
   Farnesyl diphosphate + 5 Isopentenyl diphosphate ⇌ 5 diphosphate(3-) + all-trans-Octaprenyl diphosphate  (intracellular)
   Genes: Calni_0561